SRR9219823.asm1 (Gibbons-Lab/2021_microbiome_course_data): Fatty acid activation
Organism: an organism or community that the file does not name
7 reactions and 6 genes.
The model file names no subsystems; reactions are grouped by the subsystem or pathway that their identifiers have in BiGG, VMH, KEGG or MetaCyc, so a group may be only a fragment of its pathway.

1. Fatty acid  CoA ligase  hexadecanoate (FACOAL160), EC 6.2.1.3
   ATP + CoA + Hexadecanoate (n-C16:0) → AMP + Palmitoyl-CoA (n-C16:0CoA) + Diphosphate  (cytosol)
   Genes: k141_133_65 or k141_157_51 or k141_158_96 or k141_59_83 or k141_94_189

2. Fatty acid  CoA ligase  hexadecenoate (FACOAL161)
   ATP + CoA + Hexadecenoate (n-C16:1) → AMP + Hexadecenoyl-CoA (n-C16:1CoA) + Diphosphate  (cytosol)
   Genes: k141_157_51 or k141_158_96 or k141_59_83 or k141_94_189

3. Fatty acid  CoA ligase  octadecanoate (FACOAL180), EC 6.2.1.3
   ATP + CoA + Octadecanoate (n-C18:0) → AMP + Diphosphate + Stearoyl-CoA (n-C18:0CoA)  (cytosol)
   Genes: k141_157_51 or k141_158_96 or k141_59_83

4. Fatty acid  CoA ligase  octadecenoate (FACOAL181)
   ATP + CoA + Octadecenoate (n-C18:1) → AMP + Octadecenoyl-CoA (n-C18:1CoA) + Diphosphate  (cytosol)
   Genes: k141_133_65 or k141_157_51 or k141_158_96 or k141_29_47 or k141_59_83 or k141_94_189

5. Fatty-acid--CoA ligase (FACOAL1812)
   ATP + CoA + Vaccenic acid → AMP + Diphosphate + Vaccenyl coenzyme A  (cytosol)
   Genes: k141_158_96

6. Linoleic acid:CoA ligase (AMP-forming) (FACOAL1821), EC 6.2.1.3
   ATP + CoA + Linoleic acid (all cis C18:2) n-6 → AMP + Linoleic coenzyme A + Diphosphate  (cytosol)
   Genes: k141_157_51 or k141_158_96 or k141_59_83

7. Fatty-acid--CoA ligase (octanoate) (FACOAL80), EC 6.2.1.3
   ATP + CoA + Octanoate (n-C8:0) → AMP + Octanoyl-CoA (n-C8:0CoA) + Diphosphate  (cytosol)
   Genes: k141_133_65 or k141_157_51 or k141_158_96 or k141_59_83

Genes: k141_133_65, k141_157_51, k141_158_96, k141_59_83, k141_94_189, k141_29_47